2-Oxocarboxylic acid metabolism - Enterococcus casseliflavus
KEGG pathway ecas01210
Organism: Enterococcus casseliflavus (Prokaryotes > Bacteria > Bacilli > Enterococcus)
Genes are placed on KEGG's reference pathway by orthology. The organism may not use every step.
Class: Pathway map

2-Oxocarboxylic acids, also called 2-oxo acids and alpha-keto acids, are the most elementary set of metabolites that includes pyruvate (2-oxopropanoate), 2-oxobutanoate, oxaloacetate (2-oxosuccinate) and 2-oxoglutarate. This diagram illustrates the architecture of chain extension and modification reaction modules for 2-oxocarboxylic acids. The chain extension module RM001 is a tricarboxylic pathway where acetyl-CoA derived carbon is used to extend the chain length by one. The chain modification modules RM002 (including RM032) and RM033, together with a reductive amination step (RC00006 or RC00036), generate basic and branched-chain amino acids, respectively. The modification module RM030 is used in the biosynthesis of glucosinolates, a class of plant secondary metabolites, for conversion to oxime followed by addition of thio-glucose moiety. Furthermore, the chain extension from 2-oxoadipate to 2-oxosuberate is followed by coenzyme B biosynthesis in methonogenic archaea.

Valine/isoleucine biosynthesis, pyruvate => valine / 2-oxobutanoate => isoleucine (module M00019, complete in this genome):
1) Pyruvate => (S)-2-Acetolactate. (S)-2-Acetolactate + CO2 <=> 2 Pyruvate (R00226, EC 2.2.1.6). Catalysed by acetolactate synthase I/II/III large subunit: ECBG_01326, ECBG_01826; acetolactate synthase I/III small subunit: ECBG_01827.
2) (S)-2-Acetolactate <=> 3-Hydroxy-3-methyl-2-oxobutanoic acid (R05071, EC 1.1.1.86). Catalysed by ketol-acid reductoisomerase: ECBG_01828.
3) 3-Hydroxy-3-methyl-2-oxobutanoic acid => (R)-2,3-Dihydroxy-3-methylbutanoate. (R)-2,3-Dihydroxy-3-methylbutanoate + NADP+ <=> 3-Hydroxy-3-methyl-2-oxobutanoic acid + NADPH + H+ (R04440, EC 1.1.1.86). Catalysed by ketol-acid reductoisomerase: ECBG_01828.
- Alternative to steps 2-3: (S)-2-Acetolactate => (R)-2,3-Dihydroxy-3-methylbutanoate. (R)-2,3-Dihydroxy-3-methylbutanoate + NADP+ <=> (S)-2-Acetolactate + NADPH + H+ (R04439, EC 1.1.1.86). Catalysed by ketol-acid reductoisomerase: ECBG_01828.
4) (R)-2,3-Dihydroxy-3-methylbutanoate => 3-Methyl-2-oxobutanoic acid. (R)-2,3-Dihydroxy-3-methylbutanoate <=> 3-Methyl-2-oxobutanoic acid + H2O (R04441, EC 4.2.1.9). Catalysed by dihydroxy-acid dehydratase: ECBG_01825.
5) 3-Methyl-2-oxobutanoic acid <=> L-Valine. L-Valine + 2-Oxoglutarate <=> 3-Methyl-2-oxobutanoic acid + L-Glutamate (R01214, EC 2.6.1.42). Catalysed by branched-chain amino acid aminotransferase: ECBG_02042.
6) New starting compound: 2-Oxobutanoate => (S)-2-Aceto-2-hydroxybutanoate. Pyruvate + 2-Oxobutanoate <=> (S)-2-Aceto-2-hydroxybutanoate + CO2 (R08648, EC 2.2.1.6). Catalysed by acetolactate synthase I/II/III large subunit: ECBG_01326, ECBG_01826; acetolactate synthase I/III small subunit: ECBG_01827.
7) (S)-2-Aceto-2-hydroxybutanoate <=> (R)-3-Hydroxy-3-methyl-2-oxopentanoate (R05069, EC 1.1.1.86). Catalysed by ketol-acid reductoisomerase: ECBG_01828.
8) (R)-3-Hydroxy-3-methyl-2-oxopentanoate => (R)-2,3-Dihydroxy-3-methylpentanoate. (R)-2,3-Dihydroxy-3-methylpentanoate + NADP+ <=> (R)-3-Hydroxy-3-methyl-2-oxopentanoate + NADPH + H+ (R05068, EC 1.1.1.86). Catalysed by ketol-acid reductoisomerase: ECBG_01828.
9) (R)-2,3-Dihydroxy-3-methylpentanoate => (S)-3-Methyl-2-oxopentanoic acid. (R)-2,3-Dihydroxy-3-methylpentanoate <=> (S)-3-Methyl-2-oxopentanoic acid + H2O (R05070, EC 4.2.1.9). Catalysed by dihydroxy-acid dehydratase: ECBG_01825.
10) (S)-3-Methyl-2-oxopentanoic acid <=> L-Isoleucine. L-Isoleucine + 2-Oxoglutarate <=> (S)-3-Methyl-2-oxopentanoic acid + L-Glutamate (R02199, EC 2.6.1.42). Catalysed by branched-chain amino acid aminotransferase: ECBG_02042.

Citrate cycle, first carbon oxidation, oxaloacetate => 2-oxoglutarate (module M00010, complete in this genome):
1) Oxaloacetate + Acetyl-CoA => Citrate. Citrate + CoA <=> Acetyl-CoA + H2O + Oxaloacetate (R00351, EC 2.3.3.5). Catalysed by 2-methylcitrate synthase: ECBG_01453.
2) Citrate => Isocitrate. Citrate <=> cis-Aconitate + H2O (R01325, EC 4.2.1.3). Catalysed by aconitate hydratase A / 2-methylisocitrate dehydratase: ECBG_01452. Then: Isocitrate <=> cis-Aconitate + H2O (R01900, EC 4.2.1.3). Catalysed by aconitate hydratase A / 2-methylisocitrate dehydratase: ECBG_01452. Alternatively: Citrate <=> Isocitrate (R01324, EC 4.2.1.3). Catalysed by aconitate hydratase A / 2-methylisocitrate dehydratase: ECBG_01452.
3) Isocitrate => 2-Oxoglutarate. Isocitrate + NADP+ <=> Oxalosuccinate + NADPH + H+ (R01899, EC 1.1.1.42). Catalysed by isocitrate dehydrogenase: ECBG_01451. Then: Oxalosuccinate <=> 2-Oxoglutarate + CO2 (R00268, EC 1.1.1.42). Catalysed by isocitrate dehydrogenase: ECBG_01451. Alternatively: Isocitrate + NADP+ <=> 2-Oxoglutarate + CO2 + NADPH + H+ (R00267, EC 1.1.1.42). Catalysed by isocitrate dehydrogenase: ECBG_01451.

Ornithine biosynthesis, glutamate => ornithine (module M00028, complete in this genome):
1) L-Glutamate => N-Acetyl-L-glutamate. Acetyl-CoA + L-Glutamate <=> CoA + N-Acetyl-L-glutamate (R00259, EC 2.3.1.1). Catalysed by glutamate N-acetyltransferase / amino-acid N-acetyltransferase: ECBG_01521.
2) N-Acetyl-L-glutamate => N-Acetyl-L-glutamate 5-phosphate. ATP + N-Acetyl-L-glutamate <=> ADP + N-Acetyl-L-glutamate 5-phosphate (R02649, EC 2.7.2.8). Catalysed by acetylglutamate kinase: ECBG_01522.
3) N-Acetyl-L-glutamate 5-phosphate => N-Acetyl-L-glutamate 5-semialdehyde. N-Acetyl-L-glutamate 5-semialdehyde + Orthophosphate + NADP+ <=> N-Acetyl-L-glutamate 5-phosphate + NADPH + H+ (R03443, EC 1.2.1.38). Catalysed by N-acetyl-gamma-glutamyl-phosphate reductase: ECBG_01520.
4) N-Acetyl-L-glutamate 5-semialdehyde => N-Acetylornithine. N-Acetylornithine + 2-Oxoglutarate <=> N-Acetyl-L-glutamate 5-semialdehyde + L-Glutamate (R02283, EC 2.6.1.11). Catalysed by acetylornithine/N-succinyldiaminopimelate aminotransferase: ECBG_01519.
5) N-Acetylornithine => L-Ornithine. N-Acetylornithine + L-Glutamate <=> L-Ornithine + N-Acetyl-L-glutamate (R02282, EC 2.3.1.35). Catalysed by glutamate N-acetyltransferase / amino-acid N-acetyltransferase: ECBG_01521.

Leucine biosynthesis, 2-oxoisovalerate => 2-oxoisocaproate (module M00432, complete in this genome):
1) 3-Methyl-2-oxobutanoic acid + Acetyl-CoA => alpha-Isopropylmalate. alpha-Isopropylmalate + CoA <=> Acetyl-CoA + 3-Methyl-2-oxobutanoic acid + H2O (R01213, EC 2.3.3.13). Catalysed by 2-isopropylmalate synthase: ECBG_00625.
2) alpha-Isopropylmalate => (2R,3S)-3-Isopropylmalate. alpha-Isopropylmalate <=> 2-Isopropylmaleate + H2O (R03968, EC 4.2.1.33). Catalysed by 3-isopropylmalate/(R)-2-methylmalate dehydratase large subunit: ECBG_00627; 3-isopropylmalate/(R)-2-methylmalate dehydratase small subunit: ECBG_00628. Then: (2R,3S)-3-Isopropylmalate <=> 2-Isopropylmaleate + H2O (R04001, EC 4.2.1.33). Catalysed by 3-isopropylmalate/(R)-2-methylmalate dehydratase large subunit: ECBG_00627; 3-isopropylmalate/(R)-2-methylmalate dehydratase small subunit: ECBG_00628.
3) (2R,3S)-3-Isopropylmalate => 4-Methyl-2-oxopentanoate. (2R,3S)-3-Isopropylmalate + NAD+ <=> (2S)-2-Isopropyl-3-oxosuccinate + NADH + H+ (R04426, EC 1.1.1.85). Catalysed by 3-isopropylmalate dehydrogenase: ECBG_00626. Then: 4-Methyl-2-oxopentanoate + CO2 <=> (2S)-2-Isopropyl-3-oxosuccinate (R01652). Non-enzymatic.

Pyruvate oxidation, pyruvate => acetyl-CoA (module M00307, complete in this genome):
1) Pyruvate + Thiamin diphosphate => 2-(alpha-Hydroxyethyl)thiamine diphosphate. Pyruvate + Thiamin diphosphate <=> 2-(alpha-Hydroxyethyl)thiamine diphosphate + CO2 (R00014, EC 1.2.4.1, 2.2.1.6). Catalysed by pyruvate dehydrogenase E1 component subunit alpha: ECBG_02158; pyruvate dehydrogenase E1 component subunit beta: ECBG_02159; acetolactate synthase I/II/III large subunit: ECBG_01326, ECBG_01826; acetolactate synthase I/III small subunit: ECBG_01827.
2) 2-(alpha-Hydroxyethyl)thiamine diphosphate + Enzyme N6-(lipoyl)lysine <=> [Dihydrolipoyllysine-residue acetyltransferase] S-acetyldihydrolipoyllysine + Thiamin diphosphate (R03270, EC 1.2.4.1). Catalysed by pyruvate dehydrogenase E1 component subunit alpha: ECBG_02158; pyruvate dehydrogenase E1 component subunit beta: ECBG_02159.
3) [Dihydrolipoyllysine-residue acetyltransferase] S-acetyldihydrolipoyllysine => Acetyl-CoA + Enzyme N6-(dihydrolipoyl)lysine. Acetyl-CoA + Enzyme N6-(dihydrolipoyl)lysine <=> CoA + [Dihydrolipoyllysine-residue acetyltransferase] S-acetyldihydrolipoyllysine (R02569, EC 2.3.1.12). Catalysed by pyruvate dehydrogenase E2 component (dihydrolipoyllysine-residue acetyltransferase): ECBG_02160, ECBG_02481.
- Alternative to steps 1-3: Pyruvate => Acetyl-CoA. Pyruvate + CoA + NAD+ <=> Acetyl-CoA + CO2 + NADH + H+ (R00209, EC 1.2.1.104). Catalysed by pyruvate dehydrogenase E1 component subunit alpha: ECBG_02158; pyruvate dehydrogenase E1 component subunit beta: ECBG_02159; dihydrolipoyl dehydrogenase: ECBG_02161, ECBG_02482; pyruvate dehydrogenase E2 component (dihydrolipoyllysine-residue acetyltransferase): ECBG_02160, ECBG_02481. Alternatively: 2 Reduced ferredoxin + Acetyl-CoA + CO2 + 2 H+ <=> 2 Oxidized ferredoxin + Pyruvate + CoA (R01196, EC 1.2.7.1). Catalysed by pyruvate-ferredoxin/flavodoxin oxidoreductase: ECBG_00826. Alternatively: Pyruvate + CoA + Oxidized flavodoxin <=> Acetyl-CoA + CO2 + Reduced flavodoxin (R10866, EC 1.2.8.1). Catalysed by pyruvate-ferredoxin/flavodoxin oxidoreductase: ECBG_00826.
4) Enzyme N6-(dihydrolipoyl)lysine => Enzyme N6-(lipoyl)lysine. Enzyme N6-(dihydrolipoyl)lysine + NAD+ <=> Enzyme N6-(lipoyl)lysine + NADH + H+ (R07618, EC 1.8.1.4). Catalysed by dihydrolipoyl dehydrogenase: ECBG_02161, ECBG_02482.

Isoleucine biosynthesis, pyruvate => 2-oxobutanoate (module M00535, partly present):
1) Pyruvate => (R)-2-Methylmalate. Reaction R07399. No gene is listed for this step.
2) (R)-2-Methylmalate => 2-Methylmaleate. (R)-2-Methylmalate <=> 2-Methylmaleate + H2O (R03896, EC 4.2.1.35). Catalysed by 3-isopropylmalate/(R)-2-methylmalate dehydratase large subunit: ECBG_00627; 3-isopropylmalate/(R)-2-methylmalate dehydratase small subunit: ECBG_00628.
3) 2-Methylmaleate => D-erythro-3-Methylmalate. 2-Methylmaleate + H2O <=> D-erythro-3-Methylmalate (R03898, EC 4.2.1.35). Catalysed by 3-isopropylmalate/(R)-2-methylmalate dehydratase large subunit: ECBG_00627; 3-isopropylmalate/(R)-2-methylmalate dehydratase small subunit: ECBG_00628.
4) D-erythro-3-Methylmalate => 2-Oxobutanoate. 2-Oxobutanoate + CO2 + NADH + H+ <=> D-erythro-3-Methylmalate + NAD+ (R00994, EC 1.1.1.85). Catalysed by 3-isopropylmalate dehydrogenase: ECBG_00626.

Further reactions:
- L-Aspartate => 4-Phospho-L-aspartate. ATP + L-Aspartate <=> ADP + 4-Phospho-L-aspartate (R00480, EC 2.7.2.4). Catalysed by aspartate kinase: ECBG_00017.
- 4-Phospho-L-aspartate => L-Aspartate 4-semialdehyde. L-Aspartate 4-semialdehyde + Orthophosphate + NADP+ <=> 4-Phospho-L-aspartate + NADPH + H+ (R02291, EC 1.2.1.11). Catalysed by aspartate-semialdehyde dehydrogenase: ECBG_02547.
- 2-Oxoglutarate <=> L-Glutamate. L-Alanine + 2-Oxoglutarate <=> Pyruvate + L-Glutamate (R00258, EC 2.6.1.2). Catalysed by alanine-synthesizing transaminase: ECBG_02121.
- 2-Oxoglutarate => Succinyl-CoA. 2-Oxoglutarate + CoA + NAD+ <=> Succinyl-CoA + CO2 + NADH + H+ (R08549, EC 1.2.1.105). Catalysed by dihydrolipoyl dehydrogenase: ECBG_02161, ECBG_02482.
- 2-Oxoadipate => Glutaryl-CoA. 2-Oxoadipate + CoA + NAD+ <=> Glutaryl-CoA + CO2 + NADH + H+ (R01933, EC 1.2.1.-). Catalysed by dihydrolipoyl dehydrogenase: ECBG_02161, ECBG_02482.
- (S)-2-Acetolactate => (R)-Acetoin. (S)-2-Acetolactate <=> (R)-Acetoin + CO2 (R02948, EC 4.1.1.5). Catalysed by acetolactate decarboxylase: ECBG_01327.
- 3-Methyl-2-oxobutanoic acid => 2-Methylpropanoyl-CoA. 3-Methyl-2-oxobutanoic acid + CoA + NAD+ <=> 2-Methylpropanoyl-CoA + CO2 + NADH + H+ (R01210, EC 1.2.1.25). Catalysed by dihydrolipoyl dehydrogenase: ECBG_02161, ECBG_02482.
- 2-Oxobutanoate <=> (S)-2-Aminobutanoate. (S)-2-Aminobutanoate + 2-Oxoglutarate <=> 2-Oxobutanoate + L-Glutamate (R10991, EC 2.6.1.42). Catalysed by branched-chain amino acid aminotransferase: ECBG_02042.
- (S)-3-Methyl-2-oxopentanoic acid => (S)-2-Methylbutanoyl-CoA. (S)-3-Methyl-2-oxopentanoic acid + CoA + NAD+ <=> (S)-2-Methylbutanoyl-CoA + CO2 + NADH + H+ (R03171, EC 1.2.1.25). Catalysed by dihydrolipoyl dehydrogenase: ECBG_02161, ECBG_02482.
- alpha-Isopropylmalate => (2R,3S)-3-Isopropylmalate. (2R,3S)-3-Isopropylmalate <=> alpha-Isopropylmalate (R10170, EC 4.2.1.33). Catalysed by 3-isopropylmalate/(R)-2-methylmalate dehydratase large subunit: ECBG_00627; 3-isopropylmalate/(R)-2-methylmalate dehydratase small subunit: ECBG_00628.
- (2R,3S)-3-Isopropylmalate => 4-Methyl-2-oxopentanoate. (2R,3S)-3-Isopropylmalate + NAD+ <=> 4-Methyl-2-oxopentanoate + CO2 + NADH + H+ (R10052, EC 1.1.1.85). Catalysed by 3-isopropylmalate dehydrogenase: ECBG_00626.
- 4-Methyl-2-oxopentanoate <=> L-Leucine. L-Leucine + 2-Oxoglutarate <=> 4-Methyl-2-oxopentanoate + L-Glutamate (R01090, EC 2.6.1.42). Catalysed by branched-chain amino acid aminotransferase: ECBG_02042.
- 4-Methyl-2-oxopentanoate => 3-Methylbutanoyl-CoA. 4-Methyl-2-oxopentanoate + CoA + NAD+ <=> 3-Methylbutanoyl-CoA + CO2 + NADH + H+ (R01651, EC 1.2.1.25). Catalysed by dihydrolipoyl dehydrogenase: ECBG_02161, ECBG_02482.
- 2-(2'-Methylthio)ethylmalic acid <=> 3-(2'-Methylthio)ethylmalic acid (R08620, EC 4.2.1.170). Catalysed by 3-isopropylmalate/(R)-2-methylmalate dehydratase large subunit: ECBG_00627.
- Links 2-Oxo-5-methylthiopentanoic acid and Homomethionine. 2-Oxo-5-methylthiopentanoic acid + L-Amino acid <=> Homomethionine + 2-Oxo acid (R08622, EC 2.6.1.-). Catalysed by branched-chain amino acid aminotransferase: ECBG_02042.
- 2-(3'-Methylthio)propylmalic acid <=> 3-(3'-Methylthio)propylmalic acid (R08624, EC 4.2.1.170). Catalysed by 3-isopropylmalate/(R)-2-methylmalate dehydratase large subunit: ECBG_00627.
- Links 2-Oxo-6-methylthiohexanoic acid and Dihomomethionine. 2-Oxo-6-methylthiohexanoic acid + L-Amino acid <=> Dihomomethionine + 2-Oxo acid (R08626, EC 2.6.1.-). Catalysed by branched-chain amino acid aminotransferase: ECBG_02042.
- 2-(4'-Methylthio)butylmalic acid <=> 3-(4'-Methylthio)butylmalic acid (R08628, EC 4.2.1.170). Catalysed by 3-isopropylmalate/(R)-2-methylmalate dehydratase large subunit: ECBG_00627.
- 2-(5'-Methylthio)pentylmalic acid <=> 3-(5'-Methylthio)pentylmalic acid (R08634, EC 4.2.1.170). Catalysed by 3-isopropylmalate/(R)-2-methylmalate dehydratase large subunit: ECBG_00627.
- 2-(6'-Methylthio)hexylmalic acid <=> 3-(6'-Methylthio)hexylmalic acid (R08641, EC 4.2.1.170). Catalysed by 3-isopropylmalate/(R)-2-methylmalate dehydratase large subunit: ECBG_00627.
- 2-(7'-Methylthio)heptylmalic acid <=> 3-(7'-Methylthio)heptylmalic acid (R08645, EC 4.2.1.170). Catalysed by 3-isopropylmalate/(R)-2-methylmalate dehydratase large subunit: ECBG_00627.

Modules complete in this genome:
- Valine/isoleucine biosynthesis, pyruvate => valine / 2-oxobutanoate => isoleucine (M00019)
- Ornithine biosynthesis, glutamate => ornithine (M00028)
- Citrate cycle, first carbon oxidation, oxaloacetate => 2-oxoglutarate (M00010)
- Leucine biosynthesis, 2-oxoisovalerate => 2-oxoisocaproate (M00432)
- Pyruvate oxidation, pyruvate => acetyl-CoA (M00307)

Related pathways:
- Citrate cycle (TCA cycle); Arginine biosynthesis; Alanine, aspartate and glutamate metabolism; Glycine, serine and threonine metabolism; Cysteine and methionine metabolism; Valine, leucine and isoleucine biosynthesis; Lysine biosynthesis; Lysine degradation; Pyruvate metabolism; Propanoate metabolism; Methane metabolism
